A KEGG organism pathway
Organism: Commensalibacter melissae AMU001 (Prokaryotes > Bacteria > Alphaproteobacteria > Commensalibacter)
Genes are placed on KEGG's reference pathway by orthology. The organism may not use every step.

Reactions:
* Trinitrotoluene => 4-Hydroxylamino-2,6-dinitrotoluene. Trinitrotoluene + 2 NADPH + 2 H+ <=> 4-Hydroxylamino-2,6-dinitrotoluene + 2 NADP+ + H2O (R08014, EC 1.-.-.-). Catalysed by nitroreductase / dihydropteridine reductase: D9V35_02620; N-ethylmaleimide reductase: D9V35_05820, D9V35_05825.
* Trinitrotoluene => 4-Hydroxylamino-2,6-dinitrotoluene. Trinitrotoluene + 2 NADH + 2 H+ <=> 4-Hydroxylamino-2,6-dinitrotoluene + 2 NAD+ + H2O (R08017, EC 1.-.-.-). Catalysed by nitroreductase / dihydropteridine reductase: D9V35_02620; N-ethylmaleimide reductase: D9V35_05820, D9V35_05825.
* Trinitrotoluene => 2-Hydroxylamino-4,6-dinitrotoluene. Trinitrotoluene + 2 NADH + 2 H+ <=> 2-Hydroxylamino-4,6-dinitrotoluene + 2 NAD+ + H2O (R08042, EC 1.-.-.-). Catalysed by nitroreductase / dihydropteridine reductase: D9V35_02620; N-ethylmaleimide reductase: D9V35_05820, D9V35_05825.

Name of this pathway: Nitrotoluene degradation - Commensalibacter melissae AMU001
KEGG pathway coq00633
Class: Metabolism > Xenobiotics biodegradation and metabolism
